UMP biosynthesis I in an organism or community that the file does not name
Subsystem of filtered-Reactions.tbl (DriesClose/Validation-PaRMMoSaHN), a genome-scale metabolic model of an organism or community that the file does not name. It holds 5 reactions and 4 genes.

1. hydrogen-carbonate:L-glutamine amido-ligase (ADP-forming, carbamate-phosphorylating), EC 6.3.5.5, 2.7.2.9
   H2O + 2 ATP + L-Glutamine + H2CO3 → Phosphate + 2 H+ + 2 ADP + L-Glutamate + Carbamoylphosphate  (cytosol)
   Genes: BCPNCO_13450 and BCPNCO_13455
   KEGG R00575; MetaNetX MNXR96485

2. Carbamoyl-phosphate:L-aspartate carbamoyltransferase, EC 2.1.3.2
   Carbamoylphosphate + L-Aspartate ⇌ Phosphate + H+ + N-Carbamoyl-L-aspartate  (cytosol)
   Genes: BCPNCO_13505
   KEGG R01397; MetaNetX MNXR96080

3. (S)-Dihydroorotate amidohydrolase, EC 3.5.2.3
   H2O + S-Dihydroorotate ⇌ H+ + N-Carbamoyl-L-aspartate  (cytosol)
   Genes: BCPNCO_02835
   KEGG R01993; MetaNetX MNXR97428

4. rxn07456, EC 6.3.5.5, 2.7.2.9
   NH3 + 2 ATP + H2CO3 → Phosphate + 2 H+ + 2 ADP + Carbamoylphosphate  (cytosol)
   Genes: BCPNCO_13450 and BCPNCO_13455
   KEGG R07641; MetaNetX MNXR96486

5. (S)-dihydroorotate:quinone oxidoreductase, EC 1.3.98.1, 1.3.3.1
   S-Dihydroorotate + Ubiquinone-8 → Orotate + Ubiquinol-8  (cytosol)